# Cardiolipin Biosynthesis CL(14:0/16:1(9Z)/20:2(11Z,14Z)/18:1(9Z)) (SMP0200209)

Organism: Homo sapiens
Category: Metabolite Pathway / Metabolic

## Reactions among these elements
1. Dihydroxyacetone phosphate + NADH => Glycerol 3-phosphate + NAD; catalysed by Glycerol-3-phosphate dehydrogenase [NAD(+)], cytoplasmic (GPD1)
2. CDP-DG(14:0/16:1(9Z)) + Glycerol 3-phosphate => PGP(14:0/16:1(9Z)) + Cytidine monophosphate; catalysed by CDP-diacylglycerol--glycerol-3-phosphate 3-phosphatidyltransferase, mitochondrial
3. Tetradecanoyl-CoA  + Glycerol 3-phosphate => Coenzyme A + LysoPA(14:0/0:0); catalysed by Glycerol-3-phosphate acyltransferase (GPAM), glycerol-3-phosphate acyltransferase
4. LysoPA(14:0/0:0) + Palmitoleyl-CoA => Coenzyme A + PA(14:0/16:1(9Z)); catalysed by 1-Acyl-sn-glycerol-3-phosphate acyltransferase epsilon

## Proteins
Glycerol-3-phosphate dehydrogenase [NAD(+)], cytoplasmic (GPD1, P21695); 1-Acyl-sn-glycerol-3-phosphate acyltransferase epsilon (AGPAT5, Q9NUQ2); Phosphatidate cytidylyltransferase 2 (CDS2, O95674); CDP-diacylglycerol--glycerol-3-phosphate 3-phosphatidyltransferase, mitochondrial (PGS1, Q32NB8); Phosphatidylglycerophosphatase and protein-tyrosine phosphatase 1 (PTPMT1, Q8WUK0); Cardiolipin synthase (CRLS1, Q9UJA2)

## Metabolites
CDP-DG(14:0/16:1(9Z)); Cytidine monophosphate; Cytidine triphosphate; Dihydroxyacetone phosphate; Glycerol 3-phosphate; LysoPA(14:0/0:0); NAD; NADH; PA(14:0/16:1(9Z)); Palmitoleyl-CoA; PG(16:0/16:0); PGP(14:0/16:1(9Z)); Tetradecanoyl-CoA 

## Summary
Cardiolipin (CL) is an important component of the inner mitochondrial membrane where it constitutes about 20% of the total lipid composition. It is essential for the optimal function of numerous enzymes that are involved in mitochondrial energy metabolism (Wikipedia). Cardiolipin biosynthesis occurs mainly in the mitochondria, but there also exists an alternative synthesis route for CDP-diacylglycerol that takes place in the endoplasmic reticulum. This second route may supplement this pathway. All membrane-localized enzymes are coloured dark green in the image. First, dihydroxyacetone phosphate (or glycerone phosphate) from glycolysis is used by the cytosolic enzyme glycerol-3-phosphate dehydrogenase [NAD(+)] to synthesize sn-glycerol 3-phosphate. Second, the mitochondrial outer membrane enzyme glycerol-3-phosphate acyltransferase esterifies an acyl-group to the sn-1 position of sn-glycerol 3-phosphate to form 1-acyl-sn-glycerol 3-phosphate (lysophosphatidic acid or LPA). Third, the enzyme 1-acyl-sn-glycerol-3-phosphate acyltransferase converts LPA into phosphatidic acid (PA or 1,2-diacyl-sn-glycerol 3-phosphate) by esterifying an acyl-group to the sn-2 position of the glycerol backbone. PA is then transferred to the inner mitochondrial membrane to continue cardiolipin synthesis. Fourth, magnesium-dependent phosphatidate cytidylyltransferase catalyzes the conversion of PA into CDP-diacylglycerol. Fifth, CDP-diacylglycerol--glycerol-3-phosphate 3-phosphatidyltransferase synthesizes phosphatidylglycerophosphate (PGP). Sixth, phosphatidylglycerophosphatase and protein-tyrosine phosphatase dephosphorylates PGP to form phosphatidylglycerol (PG). Last, cardiolipin synthase catalyzes the synthesis of cardiolipin by transferring a phosphatidyl group from a second CDP-diacylglycerol to PG. It requires a divalent metal cation cofactor.

## References
PMID 16678169, PMID 21173190, PMID 22409430, PMID 18238778, PMID 16460752, PMID 24549054, PMID 7772607, PMID 14702039, PMID 17974005